Pyruvate metabolism in an organism or community that the file does not name
Subsystem of JB_bin_30_pep (JianfengLiu1/Biohydrogen_GEMs_iMeta), a genome-scale metabolic model of an organism or community that the file does not name. It holds 5 reactions and 7 genes.
The model file names no subsystems; reactions are grouped by the subsystem or pathway that their identifiers have in BiGG, VMH, KEGG or MetaCyc, so a group may be only a fragment of its pathway.

- Acetate + ATP ⇌ Acetyl phosphate + ADP in the cytosol. Acetate kinase (EC 2.7.2.1, 2.7.2.15), encoded by JB_bin_30_GM000037.
- Hydroxy ethyl Thiamin diphosphate + Lipoamide ⇌ S-Acetyldihydrolipoamide + Thiamine diphosphate in the cytosol. 2-alpha-Hydroxyethylthiamine diphosphate lipoamide, encoded by JB_bin_30_GM001342.
- ATP [cytosol] + H2O [cytosol] + Sodium [cytosol] → ADP [cytosol] + H+ [cytosol] + Sodium [extracellular space] + Phosphate [cytosol]. Sodium transport out via ABC system (EC 3.6.3.15, 3.6.3.7), encoded by JB_bin_30_GM001075 or JB_bin_30_GM001506.
- CoA + Pyruvate → Acetyl-CoA + Formate in the cytosol. Pyruvate formate lyase (EC 2.3.1.54), encoded by JB_bin_30_GM000028 or JB_bin_30_GM000098 or (JB_bin_30_GM000028 and JB_bin_30_GM000098).
- CoA + Flavodoxin (oxidized) - obsolete + H+ + Pyruvate → Acetyl-CoA + CO2 + Flavodoxin (reduced) - obsolete in the cytosol. Pyruvate flavodoxin oxidoreductase (EC 1.2.7.-, 1.2.7.1), encoded by JB_bin_30_GM000166.

Genes: JB_bin_30_GM000037, JB_bin_30_GM001342, JB_bin_30_GM001075, JB_bin_30_GM001506, JB_bin_30_GM000028, JB_bin_30_GM000098, JB_bin_30_GM000166